Glycerophospholipid metabolism in Marinobacter nauticus ATCC 49840
Subsystem of KBase model GCF_000284615.1, a genome-scale metabolic model of Marinobacter nauticus ATCC 49840. It holds 98 reactions and 23 genes.
The model file names no subsystems; reactions are grouped by the subsystem or pathway that their identifiers have in BiGG, VMH, KEGG or MetaCyc, so a group may be only a fragment of its pathway.

1. Lysophospholipase L1 (2-acylglycerophosphoethanolamine, n-C16:1) (periplasm), EC 3.1.1.5
   H2O + 1-Acyl-sn-glycero-3-phosphoethanolamine hexadec-9-enoyl <=> H+ + Glycerophosphoethanolamine + hexadecenoate  (cytosol)
   Genes: MARHY_RS12945 and MARHY_RS16410

2. Lysophospholipase L2 (2-acylglycerophosphoethanolamine, n-C12:0), EC 3.1.1.5
   H2O + 2-Acyl-sn-glycero-3-phosphoethanolamine dodecanoyl <=> H+ + Glycerophosphoethanolamine + ddca  (cytosol)
   Genes: MARHY_RS12945 and MARHY_RS16410

3. Lysophospholipase L1 (2-acylglycerophosphoethanolamine, n-C18:1) (periplasm), EC 3.1.1.5
   H2O + L-2-Lysophosphatidylethanolamine <=> H+ + Glycerophosphoethanolamine + octadecenoate  (cytosol)
   Genes: MARHY_RS12945 and MARHY_RS16410

4. Lysophospholipase L2 (2-acylglycerophosphoethanolamine, n-C16:0), EC 3.1.1.5
   H2O + 2-Acyl-sn-glycero-3-phosphoethanolamine (n-C16:0) <=> H+ + Palmitate + Glycerophosphoethanolamine  (cytosol)
   Genes: MARHY_RS12945 and MARHY_RS16410

5. Lysophospholipase L1 (2-acylglycerophosphotidate, n-C16:0) (periplasm), EC 3.1.1.5
   H2O + 1-hexadecanoyl-sn-glycerol 3-phosphate <=> 2 H+ + Glycerol-3-phosphate + Palmitate  (cytosol)
   Genes: MARHY_RS12945 and MARHY_RS16410

6. Lysophospholipase L2 (2-acylglycerophosphotidate, n-C12:0), EC 3.1.1.5
   H2O + 2-dodecanoyl-sn-glycerol 3-phosphate <=> 2 H+ + Glycerol-3-phosphate + ddca  (cytosol)
   Genes: MARHY_RS12945 and MARHY_RS16410

7. Lysophospholipase L1 (2-acylglycerophosphotidate, n-C12:0) (periplasm), EC 3.1.1.5
   H2O + 1-dodecanoyl-sn-glycerol 3-phosphate <=> H+ + Glycerol-3-phosphate + ddca  (cytosol)
   Genes: MARHY_RS12945 and MARHY_RS16410

8. Lysophospholipase L2 (2-acylglycerophosphotidate, n-C18:1), EC 3.1.1.5
   H2O + 2-octadec-11-enoyl-sn-glycerol 3-phosphate <=> 2 H+ + Glycerol-3-phosphate + octadecenoate  (cytosol)
   Genes: MARHY_RS12945 and MARHY_RS16410

9. Lysophospholipase L1 (2-acylglycerophosphotidate, n-C18:1) (periplasm), EC 3.1.1.5
   H2O + 1-octadec-11-enoyl-sn-glycerol 3-phosphate <=> 2 H+ + Glycerol-3-phosphate + octadecenoate  (cytosol)
   Genes: MARHY_RS12945 and MARHY_RS16410

10. sn-Glycerol-3-phosphate:NADP+ 2-oxidoreductase, EC 1.1.1.94
   NADP + Glycerol-3-phosphate <=> NADPH + H+ + Glycerone-phosphate  (cytosol)
   Genes: MARHY_RS08615
   KEGG R00844

11. sn-Glycerol-3-phosphate:NAD+ 2-oxidoreductase, EC 1.1.1.8, 1.1.1.94
   NAD + Glycerol-3-phosphate <=> NADH + H+ + Glycerone-phosphate  (cytosol)
   Genes: MARHY_RS08615
   KEGG R00842

12. sn-Glycerol-3-phosphate:(acceptor) 2-oxidoreductase, EC 1.1.5.3, 1.1.99.5
   FAD + H+ + Glycerol-3-phosphate <=> Glycerone-phosphate + FADH2  (cytosol)
   Genes: MARHY_RS09710 and glpD
   KEGG R00848

13. glycerol-3-phosphate acyltransferase (C18:0), EC 2.3.1.15
   H+ + Glycerol-3-phosphate + Octadecanoyl-ACP => ACP + 1-octadecanoyl-sn-glycerol 3-phosphate  (cytosol)
   Genes: plsB or (plsY and plsX)

14. Lysophospholipase L1 (2-acylglycerophosphotidate, n-C18:0) (periplasm), EC 3.1.1.5
   H2O + 1-octadecanoyl-sn-glycerol 3-phosphate <=> H+ + Glycerol-3-phosphate + ocdca  (cytosol)
   Genes: MARHY_RS12945 and MARHY_RS16410

15. Phosphatidylglycerol synthase (n-C16:0), EC 2.7.8.5
   Glycerol-3-phosphate + CDP-1,2-dihexadecanoylglycerol <=> CMP + Phosphatidylglycerophosphate dihexadecanoyl  (cytosol)
   Genes: MARHY_RS11120 and pgsA

16. phosphatidylglycerol phosphate phosphatase (n-C16:0), EC 3.1.3.27
   H2O + Phosphatidylglycerophosphate dihexadecanoyl => Phosphate + H+ + Phosphatidylglycerol dihexadecanoyl  (cytosol)
   Genes: MARHY_RS03450 or MARHY_RS04405

17. Phosphatidylglycerol synthase (n-C18:1), EC 2.7.8.5
   Glycerol-3-phosphate + CDP-1,2-dioctadec-11-enoylglycerol <=> CMP + Phosphatidylglycerophosphate dioctadec-11-enoyl  (cytosol)
   Genes: MARHY_RS11120 and pgsA

18. phosphatidylglycerol phosphate phosphatase (n-C18:1), EC 3.1.3.27
   H2O + Phosphatidylglycerophosphate dioctadec-11-enoyl => Phosphate + H+ + Phosphatidylglycerol dioctadec-11-enoyl  (cytosol)
   Genes: MARHY_RS03450 or MARHY_RS04405

19. Lysophospholipase L2 (2-acylglycerophosphotidate, n-C18:0), EC 3.1.1.5
   H2O + 2-octadecanoyl-sn-glycerol 3-phosphate <=> 2 H+ + Glycerol-3-phosphate + ocdca  (cytosol)
   Genes: MARHY_RS12945 and MARHY_RS16410

20. Lysophospholipase L2 (2-acylglycerophosphotidate, n-C16:1), EC 3.1.1.5
   H2O + 2-hexadec-9-enoyl-sn-glycerol 3-phosphate <=> 2 H+ + Glycerol-3-phosphate + hexadecenoate  (cytosol)
   Genes: MARHY_RS12945 and MARHY_RS16410

21. glycerol-3-phosphate acyltransferase (C12:0), EC 2.3.1.15
   Glycerol-3-phosphate + Dodecanoyl-ACP => ACP + 1-dodecanoyl-sn-glycerol 3-phosphate  (cytosol)
   Genes: plsB or (plsY and plsX)

22. 1-tetradecanoyl-sn-glycerol 3-phosphate O-acyltransferase (n-C12:0), EC 2.3.1.51
   H+ + Dodecanoyl-ACP + 1-dodecanoyl-sn-glycerol 3-phosphate => ACP + 1,2-didodecanoyl-sn-glycerol 3-phosphate  (cytosol)
   Genes: MARHY_RS04435 and MARHY_RS15410 and MARHY_RS08005 and MARHY_RS17105

23. CDP-diacylglycerol synthetase (n-C12:0), EC 2.7.7.41
   CTP + 1,2-didodecanoyl-sn-glycerol 3-phosphate <=> PPi + H+ + CDP-1,2-didodecanoylglycerol  (cytosol)
   Genes: MARHY_RS11765

24. Phosphatidylserine syntase (n-C12:0), EC 2.7.8.8
   L-Serine + CDP-1,2-didodecanoylglycerol => CMP + 2 H+ + phosphatidylserine didodecanoyl  (cytosol)
   Genes: pssA

25. Phosphatidylserine decarboxylase (n-C12:0), EC 4.1.1.65
   2 H+ + phosphatidylserine didodecanoyl <=> CO2 + phosphatidylethanolamine didodecanoyl  (cytosol)
   Genes: asd

26. Phosphatidylglycerol synthase (n-C12:0), EC 2.7.8.5
   Glycerol-3-phosphate + CDP-1,2-didodecanoylglycerol <=> CMP + Phosphatidylglycerophosphate didodecanoyl  (cytosol)
   Genes: MARHY_RS11120 and pgsA

27. phosphatidylglycerol phosphate phosphatase (n-C14:0), EC 3.1.3.27
   H2O + Phosphatidylglycerophosphate didodecanoyl => Phosphate + H+ + Phosphatidylglycerol didodecanoyl  (cytosol)
   Genes: MARHY_RS03450 or MARHY_RS04405

28. Phosphatidylglycerol synthase (n-C18:0), EC 2.7.8.5
   Glycerol-3-phosphate + CDP-1,2-dioctadecanoylglycerol <=> CMP + Phosphatidylglycerophosphate dioctadecanoyl  (cytosol)
   Genes: MARHY_RS11120 and pgsA

29. phosphatidylglycerol phosphate phosphatase (n-C18:0), EC 3.1.3.27
   H2O + Phosphatidylglycerophosphate dioctadecanoyl => Phosphate + H+ + Phosphatidylglycerol dioctadecanoyl  (cytosol)
   Genes: MARHY_RS03450 or MARHY_RS04405

30. Lysophospholipase L2 (2-acylglycerophosphotidate, n-C16:0), EC 3.1.1.5
   H2O + 2-hexadecanoyl-sn-glycerol 3-phosphate <=> 2 H+ + Glycerol-3-phosphate + Palmitate  (cytosol)
   Genes: MARHY_RS12945 and MARHY_RS16410

31. glycerol-3-phosphate acyltransferase (C14:0), EC 2.3.1.15
   Glycerol-3-phosphate + Myristoyl-ACP => ACP + 1-tetradecanoyl-sn-glycerol 3-phosphate  (cytosol)
   Genes: plsB or (plsY and plsX)

32. 1-tetradecanoyl-sn-glycerol 3-phosphate O-acyltransferase (n-C14:0), EC 2.3.1.51
   H+ + Myristoyl-ACP + 1-tetradecanoyl-sn-glycerol 3-phosphate => ACP + 1,2-ditetradecanoyl-sn-glycerol 3-phosphate  (cytosol)
   Genes: MARHY_RS04435 and MARHY_RS15410 and MARHY_RS08005 and MARHY_RS17105

33. CDP-diacylglycerol synthetase (n-C14:0), EC 2.7.7.41
   CTP + 1,2-ditetradecanoyl-sn-glycerol 3-phosphate <=> PPi + H+ + CDP-1,2-ditetradecanoylglycerol  (cytosol)
   Genes: MARHY_RS11765

34. Phosphatidylserine syntase (n-C14:0), EC 2.7.8.8
   L-Serine + CDP-1,2-ditetradecanoylglycerol => CMP + 2 H+ + phosphatidylserine ditetradecanoyl  (cytosol)
   Genes: pssA

35. Phosphatidylserine decarboxylase (n-C14:0), EC 4.1.1.65
   2 H+ + phosphatidylserine ditetradecanoyl <=> CO2 + phosphatidylethanolamine ditetradecanoyl  (cytosol)
   Genes: asd

36. Phosphatidylglycerol synthase (n-C14:0), EC 2.7.8.5
   Glycerol-3-phosphate + CDP-1,2-ditetradecanoylglycerol <=> CMP + Phosphatidylglycerophosphate ditetradecanoyl  (cytosol)
   Genes: MARHY_RS11120 and pgsA

37. phosphatidylglycerol phosphate phosphatase (n-C14:0), EC 3.1.3.27
   H2O + Phosphatidylglycerophosphate ditetradecanoyl => Phosphate + H+ + Phosphatidylglycerol ditetradecanoyl  (cytosol)
   Genes: MARHY_RS03450 or MARHY_RS04405

38. Lysophospholipase L1 (2-acylglycerophosphotidate, n-C14:0) (periplasm), EC 3.1.1.5
   H2O + 1-tetradecanoyl-sn-glycerol 3-phosphate <=> H+ + Glycerol-3-phosphate + Myristic acid  (cytosol)
   Genes: MARHY_RS12945 and MARHY_RS16410

39. glycerol-3-phosphate acyltransferase (C18:1), EC 2.3.1.15
   2 H+ + Glycerol-3-phosphate + Octadecenoyl-ACP => ACP + 1-octadec-11-enoyl-sn-glycerol 3-phosphate  (cytosol)
   Genes: plsB or (plsY and plsX)

40. 1-octadec-7-enoyl-sn-glycerol 3-phosphate O-acyltransferase (n-C18:1), EC 2.3.1.51
   H+ + Octadecenoyl-ACP + 1-octadec-11-enoyl-sn-glycerol 3-phosphate => ACP + 1,2-dioctadec-11-enoyl-sn-glycerol 3-phosphate  (cytosol)
   Genes: MARHY_RS17105 and MARHY_RS15410 and MARHY_RS08005 and MARHY_RS04435

41. CDP-diacylglycerol synthetase (n-C18:1), EC 2.7.7.41
   CTP + 1,2-dioctadec-11-enoyl-sn-glycerol 3-phosphate <=> PPi + H+ + CDP-1,2-dioctadec-11-enoylglycerol  (cytosol)
   Genes: MARHY_RS11765

42. Phosphatidylserine syntase (n-C18:1), EC 2.7.8.8
   L-Serine + CDP-1,2-dioctadec-11-enoylglycerol => CMP + 2 H+ + phosphatidylserine dioctadec-11-enoyl  (cytosol)
   Genes: pssA

43. Phosphatidylserine decarboxylase (n-C18:1), EC 4.1.1.65
   2 H+ + phosphatidylserine dioctadec-11-enoyl <=> CO2 + phosphatidylethanolamine dioctadec-11-enoyl  (cytosol)
   Genes: asd

44. Phosphatidylglycerol synthase (n-C14:1), EC 2.7.8.5
   Glycerol-3-phosphate + CDP-1,2-ditetradec-7-enoylglycerol <=> CMP + Phosphatidylglycerophosphate ditetradec-7-enoyl  (cytosol)
   Genes: MARHY_RS11120 and pgsA

45. phosphatidylglycerol phosphate phosphatase (n-C14:1), EC 3.1.3.27
   H2O + Phosphatidylglycerophosphate ditetradec-7-enoyl => Phosphate + H+ + Phosphatidylglycerol ditetradec-7-enoyl  (cytosol)
   Genes: MARHY_RS03450 or MARHY_RS04405

46. Lysophospholipase L2 (2-acylglycerophosphotidate, n-C14:0), EC 3.1.1.5
   H2O + 2-tetradecanoyl-sn-glycerol 3-phosphate <=> 2 H+ + Glycerol-3-phosphate + Myristic acid  (cytosol)
   Genes: MARHY_RS12945 and MARHY_RS16410

47. glycerol-3-phosphate acyltransferase (C14:1), EC 2.3.1.15
   2 H+ + Glycerol-3-phosphate + Tetradecenoyl-ACP => ACP + 1-tetradec-7-enoyl-sn-glycerol 3-phosphate  (cytosol)
   Genes: plsB or (plsY and plsX)

48. Lysophospholipase L1 (2-acylglycerophosphotidate, n-C14:1) (periplasm), EC 3.1.1.5
   H2O + 1-tetradec-7-enoyl-sn-glycerol 3-phosphate => 2 H+ + Glycerol-3-phosphate + tetradecenoate  (cytosol)
   Genes: MARHY_RS12945 and MARHY_RS16410

49. glycerol-3-phosphate acyltransferase (C16:1), EC 2.3.1.15
   2 H+ + Glycerol-3-phosphate + Hexadecenoyl-ACP => ACP + 1-hexadec-9-enoyl-sn-glycerol 3-phosphate  (cytosol)
   Genes: plsB or (plsY and plsX)

50. 1-hexadec-7-enoyl-sn-glycerol 3-phosphate O-acyltransferase (n-C16:1), EC 2.3.1.51
   H+ + Hexadecenoyl-ACP + 1-hexadec-9-enoyl-sn-glycerol 3-phosphate => ACP + 1,2-dihexadec-9-enoyl-sn-glycerol 3-phosphate  (cytosol)
   Genes: MARHY_RS04435 and MARHY_RS15410 and MARHY_RS08005 and MARHY_RS17105

51. CDP-diacylglycerol synthetase (n-C16:1), EC 2.7.7.41
   CTP + 1,2-dihexadec-9-enoyl-sn-glycerol 3-phosphate <=> PPi + H+ + CDP-1,2-dihexadec-9-enoylglycerol  (cytosol)
   Genes: MARHY_RS11765

52. Phosphatidylserine syntase (n-C16:1), EC 2.7.8.8
   L-Serine + CDP-1,2-dihexadec-9-enoylglycerol => CMP + 2 H+ + phosphatidylserine dihexadec-9-enoyl  (cytosol)
   Genes: pssA

53. Phosphatidylserine decarboxylase (n-C16:1), EC 4.1.1.65
   2 H+ + phosphatidylserine dihexadec-9-enoyl <=> CO2 + phosphatidylethanolamine dihexadec-9enoyl  (cytosol)
   Genes: asd

54. Phosphatidylglycerol synthase (n-C16:1), EC 2.7.8.5
   Glycerol-3-phosphate + CDP-1,2-dihexadec-9-enoylglycerol <=> CMP + Phosphatidylglycerophosphate dihexadec-9-enoyl  (cytosol)
   Genes: MARHY_RS11120 and pgsA

55. phosphatidylglycerol phosphate phosphatase (n-C16:1), EC 3.1.3.27
   H2O + Phosphatidylglycerophosphate dihexadec-9-enoyl => Phosphate + H+ + Phosphatidylglycerol dihexadec-9-enoyl  (cytosol)
   Genes: MARHY_RS03450 or MARHY_RS04405

56. Lysophospholipase L1 (2-acylglycerophosphotidate, n-C16:1) (periplasm), EC 3.1.1.5
   H2O + 1-hexadec-9-enoyl-sn-glycerol 3-phosphate <=> 2 H+ + Glycerol-3-phosphate + hexadecenoate  (cytosol)
   Genes: MARHY_RS12945 and MARHY_RS16410

57. glycerol-3-phosphate acyltransferase (C16:0), EC 2.3.1.15
   2 H+ + Glycerol-3-phosphate + Palmitoyl-ACP => ACP + 1-hexadecanoyl-sn-glycerol 3-phosphate  (cytosol)
   Genes: plsB or (plsY and plsX)

58. 1-hexadecanoyl-sn-glycerol 3-phosphate O-acyltransferase (n-C16:0), EC 2.3.1.51
   H+ + Palmitoyl-ACP + 1-hexadecanoyl-sn-glycerol 3-phosphate => ACP + 1,2-dihexadecanoyl-sn-glycerol 3-phosphate  (cytosol)
   Genes: MARHY_RS04435 and MARHY_RS15410 and MARHY_RS08005 and MARHY_RS17105

59. CDP-diacylglycerol synthetase (n-C16:0), EC 2.7.7.41
   CTP + 1,2-dihexadecanoyl-sn-glycerol 3-phosphate <=> PPi + H+ + CDP-1,2-dihexadecanoylglycerol  (cytosol)
   Genes: MARHY_RS11765

60. Phosphatidylserine syntase (n-C16:0), EC 2.7.8.8
   L-Serine + CDP-1,2-dihexadecanoylglycerol => CMP + 2 H+ + phosphatidylserine dihexadecanoyl  (cytosol)
   Genes: pssA

61. Phosphatidylserine decarboxylase (n-C16:0), EC 4.1.1.65
   2 H+ + phosphatidylserine dihexadecanoyl <=> CO2 + phosphatidylethanolamine dihexadecanoyl  (cytosol)
   Genes: asd

62. Lysophospholipase L1 (2-acylglycerophosphoglycerol, n-C16:1) (periplasm), EC 3.1.1.5
   H2O + 1-Acyl-sn-glycero-3-phosphoglycerol hexadec-9-enoyl <=> H+ + Glycerophosphoglycerol + hexadecenoate  (cytosol)
   Genes: MARHY_RS12945 and MARHY_RS16410

63. Glycerophosphodiester phosphodiesterase (Glycerophosphoglycerol), EC 3.1.4.46
   H2O + Glycerophosphoglycerol => H+ + Glycerol-3-phosphate + Glycerol  (cytosol)
   Genes: MARHY_RS17180 and MARHY_RS06605

64. Lysophospholipase L2 (2-acylglycerophosphoglycerol, n-C12:0), EC 3.1.1.5
   H2O + 2-Acyl-sn-glycero-3-phosphoglycerol dodecanoyl <=> H+ + ddca + Glycerophosphoglycerol  (cytosol)
   Genes: MARHY_RS12945 and MARHY_RS16410

65. Lysophospholipase L1 (2-acylglycerophosphoethanolamine, n-C12:0) (periplasm), EC 3.1.1.5
   H2O + 1-Acyl-sn-glycero-3-phosphoethanolamine dodecanoyl <=> H+ + Glycerophosphoethanolamine + ddca  (cytosol)
   Genes: MARHY_RS12945 and MARHY_RS16410

66. Lysophospholipase L2 (2-acylglycerophosphoethanolamine, n-C18:1), EC 3.1.1.5
   H2O + 2-Acyl-sn-glycero-3-phosphoethanolamine octadec-11-enoyl <=> H+ + Glycerophosphoethanolamine + octadecenoate  (cytosol)
   Genes: MARHY_RS12945 and MARHY_RS16410

67. Lysophospholipase L2 (2-acylglycerophosphoethanolamine, n-C14:0), EC 3.1.1.5
   H2O + 2-Acyl-sn-glycero-3-phosphoethanolamine tetradecanoyl <=> H+ + Glycerophosphoethanolamine + Myristic acid  (cytosol)
   Genes: MARHY_RS12945 and MARHY_RS16410

68. Lysophospholipase L2 (2-acylglycerophosphoethanolamine, n-C18:0), EC 3.1.1.5
   H2O + 2-Acyl-sn-glycero-3-phosphoethanolamine (n-C18:0) <=> H+ + Glycerophosphoethanolamine + ocdca  (cytosol)
   Genes: MARHY_RS12945 and MARHY_RS16410

69. Lysophospholipase L1 (2-acylglycerophosphoethanolamine, n-C14:0) (periplasm), EC 3.1.1.5
   H2O + 1-Acyl-sn-glycero-3-phosphoethanolamine tetradecanoyl <=> H+ + Glycerophosphoethanolamine + Myristic acid  (cytosol)
   Genes: MARHY_RS12945 and MARHY_RS16410

70. sn-Glycero-3-phosphoethanolamine glycerophosphohydrolase, EC 3.1.4.2, 3.1.4.46
   H2O + Glycerophosphoethanolamine => H+ + Glycerol-3-phosphate + Aminoethanol  (cytosol)
   Genes: MARHY_RS17180 and MARHY_RS06605
   KEGG R01470

71. ethanolamine ammonia-lyase (acetaldehyde-forming), EC 4.3.1.7
   Aminoethanol => NH3 + Acetaldehyde  (cytosol)
   Genes: MARHY_RS13665 or eutC
   KEGG R00749

72. Lysophospholipase L1 (2-acylglycerophosphoethanolamine, n-C16:0) (periplasm), EC 3.1.1.5
   H2O + 1-Acyl-sn-glycero-3-phosphoethanolamine hexadecanoyl <=> H+ + Palmitate + Glycerophosphoethanolamine  (cytosol)
   Genes: MARHY_RS12945 and MARHY_RS16410

73. Lysophospholipase L1 (2-acylglycerophosphoglycerol, n-C16:0) (periplasm), EC 3.1.1.5
   H2O + 1-Acyl-sn-glycero-3-phosphoglycerol hexadecanoyl <=> H+ + Palmitate + Glycerophosphoglycerol  (cytosol)
   Genes: MARHY_RS12945 and MARHY_RS16410

74. Lysophospholipase L2 (2-acylglycerophosphoglycerol, n-C16:0), EC 3.1.1.5
   H2O + 2-Acyl-sn-glycero-3-phosphoglycerol hexadecanoyl <=> H+ + Palmitate + Glycerophosphoglycerol  (cytosol)
   Genes: MARHY_RS12945 and MARHY_RS16410

75. Lysophospholipase L1 (2-acylglycerophosphoglycerol, n-C18:0) (periplasm), EC 3.1.1.5
   H2O + 1-Acyl-sn-glycero-3-phosphoglycerol octadecanoyl <=> H+ + ocdca + Glycerophosphoglycerol  (cytosol)
   Genes: MARHY_RS12945 and MARHY_RS16410

76. Lysophospholipase L2 (2-acylglycerophosphoglycerol, n-C18:0), EC 3.1.1.5
   H2O + 2-Acyl-sn-glycero-3-phosphoglycerol octadecanoyl <=> H+ + ocdca + Glycerophosphoglycerol  (cytosol)
   Genes: MARHY_RS12945 and MARHY_RS16410

77. Lysophospholipase L1 (2-acylglycerophosphoglycerol, n-C14:1) (periplasm), EC 3.1.1.5
   H2O + 1-Acyl-sn-glycero-3-phosphoglycerol tetradec-7-enoyl <=> H+ + Glycerophosphoglycerol + tetradecenoate  (cytosol)
   Genes: MARHY_RS12945 and MARHY_RS16410

78. Lysophospholipase L2 (2-acylglycerophosphoglycerol, n-C14:0), EC 3.1.1.5
   H2O + 2-Acyl-sn-glycero-3-phosphoglycerol tetradecanoyl <=> H+ + Glycerophosphoglycerol + Myristic acid  (cytosol)
   Genes: MARHY_RS12945 and MARHY_RS16410

79. Lysophospholipase L2 (2-acylglycerophosphoglycerol, n-C18:1), EC 3.1.1.5
   H2O + 2-Acyl-sn-glycero-3-phosphoglycerol octadec-11-enoyl <=> H+ + Glycerophosphoglycerol + octadecenoate  (cytosol)
   Genes: MARHY_RS12945 and MARHY_RS16410

80. Lysophospholipase L1 (2-acylglycerophosphoglycerol, n-C12:0) (periplasm), EC 3.1.1.5
   H2O + 1-Acyl-sn-glycero-3-phosphoglycerol dodecanoyl <=> H+ + ddca + Glycerophosphoglycerol  (cytosol)
   Genes: MARHY_RS12945 and MARHY_RS16410

81. Lysophospholipase L1 (2-acylglycerophosphoglycerol, n-C14:0) (periplasm), EC 3.1.1.5
   H2O + 1-Acyl-sn-glycero-3-phosphoglycerol tetradecanoyl <=> H+ + Glycerophosphoglycerol + Myristic acid  (cytosol)
   Genes: MARHY_RS12945 and MARHY_RS16410

82. Lysophospholipase L1 (2-acylglycerophosphoglycerol, n-C18:1) (periplasm), EC 3.1.1.5
   H2O + 1-Acyl-sn-glycero-3-phosphoglycerol octadec-11-enoyl <=> H+ + Glycerophosphoglycerol + octadecenoate  (cytosol)
   Genes: MARHY_RS12945 and MARHY_RS16410

83. Lysophospholipase L2 (2-acylglycerophosphoglycerol, n-C16:1), EC 3.1.1.5
   H2O + 2-Acyl-sn-glycero-3-phosphoglycerol hexadec-9-enoyl <=> H+ + Glycerophosphoglycerol + hexadecenoate  (cytosol)
   Genes: MARHY_RS12945 and MARHY_RS16410

84. Lysophospholipase L2 (2-acylglycerophosphoethanolamine, n-C16:1), EC 3.1.1.5
   H2O + 2-Acyl-sn-glycero-3-phosphoethanolamine hexadec-9-enoyl <=> H+ + Glycerophosphoethanolamine + hexadecenoate  (cytosol)
   Genes: MARHY_RS12945 and MARHY_RS16410

85. Lysophospholipase L1 (2-acylglycerophosphoethanolamine, n-C14:1) (periplasm), EC 3.1.1.5
   H2O + 1-Acyl-sn-glycero-3-phosphoethanolamine tetradec-7-enoyl <=> H+ + Glycerophosphoethanolamine + tetradecenoate  (cytosol)
   Genes: MARHY_RS12945 and MARHY_RS16410

86. 1-tetradec-7-enoyl-sn-glycerol 3-phosphate O-acyltransferase (n-C14:1), EC 2.3.1.51
   H+ + Tetradecenoyl-ACP + 1-tetradec-7-enoyl-sn-glycerol 3-phosphate => ACP + 1,2-ditetradec-7-enoyl-sn-glycerol 3-phosphate  (cytosol)
   Genes: MARHY_RS17105 and MARHY_RS15410 and MARHY_RS08005 and MARHY_RS04435

87. CDP-diacylglycerol synthetase (n-C14:1), EC 2.7.7.41
   CTP + 1,2-ditetradec-7-enoyl-sn-glycerol 3-phosphate <=> PPi + H+ + CDP-1,2-ditetradec-7-enoylglycerol  (cytosol)
   Genes: MARHY_RS11765

88. Phosphatidylserine syntase (n-C14:1), EC 2.7.8.8
   L-Serine + CDP-1,2-ditetradec-7-enoylglycerol => CMP + 2 H+ + phosphatidylserine ditetradec-7-enoyl  (cytosol)
   Genes: pssA

89. Phosphatidylserine decarboxylase (n-C14:1), EC 4.1.1.65
   2 H+ + phosphatidylserine ditetradec-7-enoyl <=> CO2 + phosphatidylethanolamine ditetradec-7-enoyl  (cytosol)
   Genes: asd

90. 1-octadecanoyl-sn-glycerol 3-phosphate O-acyltransferase (n-C18:0), EC 2.3.1.51
   2 H+ + Octadecanoyl-ACP + 1-octadecanoyl-sn-glycerol 3-phosphate => ACP + 1,2-dioctadecanoyl-sn-glycerol 3-phosphate  (cytosol)
   Genes: MARHY_RS17105 and MARHY_RS15410 and MARHY_RS08005 and MARHY_RS04435

91. CDP-diacylglycerol synthetase (n-C18:0), EC 2.7.7.41
   CTP + 1,2-dioctadecanoyl-sn-glycerol 3-phosphate <=> PPi + H+ + CDP-1,2-dioctadecanoylglycerol  (cytosol)
   Genes: MARHY_RS11765

92. Phosphatidylserine syntase (n-C18:0), EC 2.7.8.8
   L-Serine + CDP-1,2-dioctadecanoylglycerol => CMP + 2 H+ + phosphatidylserine dioctadecanoyl  (cytosol)
   Genes: pssA

93. Phosphatidylserine decarboxylase (n-C18:0), EC 4.1.1.65
   2 H+ + phosphatidylserine dioctadecanoyl <=> CO2 + phosphatidylethanolamine dioctadecanoyl  (cytosol)
   Genes: asd

94. sn-Glycero-3-phosphocholine glycerophosphohydrolase, EC 3.1.4.2, 3.1.4.46
   H2O + Glycerophosphocholine => H+ + Glycerol-3-phosphate + Choline  (cytosol)
   Genes: MARHY_RS17180 and MARHY_RS06605
   KEGG R01030

95. Lysophospholipase L2 (2-acylglycerophosphoglycerol, n-C14:1), EC 3.1.1.5
   H2O + 2-Acyl-sn-glycero-3-phosphoglycerol tetradec-7-enoyl => H+ + Glycerophosphoglycerol + tetradecenoate  (cytosol)
   Genes: MARHY_RS12945 and MARHY_RS16410

96. Lysophospholipase L2 (2-acylglycerophosphoethanolamine, n-C14:1), EC 3.1.1.5
   H2O + 2-Acyl-sn-glycero-3-phosphoethanolamine tetradec-7-enoyl => H+ + Glycerophosphoethanolamine + tetradecenoate  (cytosol)
   Genes: MARHY_RS12945 and MARHY_RS16410

97. Lysophospholipase L1 (2-acylglycerophosphoethanolamine, n-C18:0) (periplasm), EC 3.1.1.5
   H2O + H+ + L-2-Lysophosphatidylethanolamine => Glycerophosphoethanolamine + ocdca  (cytosol)
   Genes: MARHY_RS12945 and MARHY_RS16410

98. Lysophospholipase L2 (2-acylglycerophosphotidate, n-C14:1), EC 3.1.1.5
   H2O + 2-tetradec-7-enoyl-sn-glycerol 3-phosphate => 2 H+ + Glycerol-3-phosphate + tetradecenoate  (cytosol)
   Genes: MARHY_RS12945 and MARHY_RS16410

Genes: MARHY_RS12945, MARHY_RS16410, MARHY_RS04435, MARHY_RS15410, MARHY_RS08005, MARHY_RS17105, MARHY_RS13665, eutC, MARHY_RS11765, pssA, MARHY_RS17180, MARHY_RS06605, asd, MARHY_RS03450, MARHY_RS04405, MARHY_RS08615, plsB, plsY, plsX, MARHY_RS11120, pgsA, MARHY_RS09710, glpD